1768.39 (emmamglass/ProbioticsAndWomensHealth): Pyruvate metabolism
Organism: Mycobacterium kansasii
17 reactions and 47 genes.
The model file names no subsystems; reactions are grouped by the subsystem or pathway that their identifiers have in BiGG, VMH, KEGG or MetaCyc, so a group may be only a fragment of its pathway.
Identifiers like dfo:Dform_00991 are KEGG genes, often of other species, which seem to stand in for this genome's matching genes.

1. Glyoxalase Ii, EC 3.1.2.6
   (R)-S-Lactoylglutathione + H2O ⇌ D-Lactate + GSH + H+  (cytosol)
   Genes: dfo:Dform_00991 or capr:EQM14_09580 or samy:DB32_000913 or mkn:MKAN_26200 or mbn:Mboo_0780 or svt:SVTN_38480 or rhw:BFN03_19000 or nah:F5544_14890

2. (R)-S-Lactoylglutathione methylglyoxal-lyase (isomerizing), EC 4.4.1.5
   (R)-S-Lactoylglutathione ⇌ GSH + 2-Oxopropanal  (cytosol)
   Genes: sna:Snas_4569 or sro:Sros_8805 or bsol:FSW04_24995 or mkn:MKAN_03640 or ica:Intca_3191 or gba:J421_0631 or kbs:EPA93_08495 or ssyi:EKG83_32570 or btk:BT9727_2965 or cpat:CLPA_c08500

3. D-Lactate Dehydrogenase, EC 1.1.1.28
   NAD + D-Lactate ⇌ NADH + Pyruvate + H+  (cytosol)
   Genes: mkn:MKAN_03965

4. Pyruvate:Ubiquinone Oxidoreductase, EC 1.2.5.1
   Ferricytochrome b1 + H2O + Pyruvate ⇌ Ferrocytochrome b1 + CO2 + Acetate + 2 H+  (cytosol)
   Genes: nah:F5544_32900 or mkn:MKAN_20385 or mkn:MKAN_01515

5. ATP:acetate adenylyltransferase, EC 6.2.1.1
   ATP + Acetate → Acetyl adenylate + PPi  (cytosol)
   Genes: mkn:MKAN_04185 or mgi:Mflv_4983 or mkn:MKAN_09980 or lok:Loa_02491 or mkn:MKAN_12780 or thb:N186_05780

6. Acetyl Adenylate:Coa Acetyltransferase, EC 6.2.1.1
   CoA + Acetyl adenylate ⇌ AMP + Acetyl-CoA + H+  (cytosol)
   Genes: mkn:MKAN_04185 or mgi:Mflv_4983 or mkn:MKAN_09980 or lok:Loa_02491 or mkn:MKAN_12780 or thb:N186_05780

7. Malate Synthase, EC 2.3.3.9, 4.1.3.2
   H2O + Acetyl-CoA + Glyoxalate → CoA + H+ + L-Malate  (cytosol)
   Genes: mkn:MKAN_00400

8. 'malic' enzyme, EC 1.1.1.38, 1.1.1.39
   NAD + L-Malate ⇌ NADH + CO2 + Pyruvate  (cytosol)
   Genes: afo:Afer_1947 or mkn:MKAN_04620 or cyi:CBM981_0512

9. ATP:pyruvate, water phosphotransferase, EC 2.7.9.2
   H2O + ATP + Pyruvate → Phosphate + AMP + Phosphoenolpyruvate + 3 H+  (cytosol)
   Genes: mkn:MKAN_03630 or mjl:Mjls_4026

10. NTP:pyruvate O2-phosphotransferase, EC 2.7.1.40
   NTP + Pyruvate ⇌ NDP + Phosphoenolpyruvate + H+  (cytosol)
   Genes: mlp:MLM_2537 or mkn:MKAN_27955

11. Phosphoenolpyruvate Carboxylase, EC 4.1.1.31
   H2O + CO2 + Phosphoenolpyruvate ⇌ Phosphate + Oxaloacetate + H+  (cytosol)
   Genes: mkn:MKAN_26985

12. (S)-Malate:(acceptor) oxidoreductase, EC 1.1.5.4
   FAD + L-Malate ⇌ Oxaloacetate + FADH2  (cytosol)
   Genes: mkn:MKAN_24735

13. Ppdk, EC 2.7.9.1
   ATP + Phosphate + Pyruvate → PPi + AMP + Phosphoenolpyruvate + 2 H+  (cytosol)
   Genes: mkn:MKAN_07825 or nsr:NS506_06829

14. L-Lactate Dehydrogenase (Ferricytochrome), EC 1.1.2.3
   2 Cytochrome c3+ + L-Lactate ⇌ Pyruvate + 2 H+ + 2 Cytochrome c2+  (cytosol)
   Genes: mkn:MKAN_19595 or mkn:MKAN_00635

15. (R)-Lactate:ferricytochrome-c 2-oxidoreductase, EC 1.1.2.4
   2 Cytochrome c3+ + D-Lactate ⇌ Pyruvate + 2 H+ + 2 Cytochrome c2+  (cytosol)
   Genes: rru:Rru_A0442

16. Acylphosphatase, EC 3.6.1.7
   Acetylphosphate + H2O → Phosphate + Acetate + H+  (cytosol)
   Genes: mkn:MKAN_24080 or pecq:AD017_30410

17. (S)-Lactate:oxygen 2-oxidoreductase(decarboxylating), EC 1.13.12.4
   L-Lactate + O2 → H2O + CO2 + Acetate  (cytosol)
   Genes: mkn:MKAN_24315 or mkn:MKAN_20375

Genes: dfo:Dform_00991, capr:EQM14_09580, samy:DB32_000913, mkn:MKAN_26200, mbn:Mboo_0780, svt:SVTN_38480, rhw:BFN03_19000, nah:F5544_14890, sna:Snas_4569, sro:Sros_8805, bsol:FSW04_24995, mkn:MKAN_03640, ica:Intca_3191, gba:J421_0631, kbs:EPA93_08495, ssyi:EKG83_32570, btk:BT9727_2965, cpat:CLPA_c08500, mkn:MKAN_04185, mgi:Mflv_4983, mkn:MKAN_09980, lok:Loa_02491, mkn:MKAN_12780, thb:N186_05780, nah:F5544_32900, mkn:MKAN_20385, mkn:MKAN_01515, mkn:MKAN_24080, pecq:AD017_30410, mkn:MKAN_03630, mjl:Mjls_4026, afo:Afer_1947, mkn:MKAN_04620, cyi:CBM981_0512, mkn:MKAN_07825, nsr:NS506_06829, mkn:MKAN_24315, mkn:MKAN_20375, mkn:MKAN_03965, mkn:MKAN_19595, mkn:MKAN_00635, mlp:MLM_2537, mkn:MKAN_27955, mkn:MKAN_24735, rru:Rru_A0442, mkn:MKAN_26985, mkn:MKAN_00400